Cardiolipin Biosynthesis CL(18:1(9Z)/18:4(6Z,9Z,12Z,15Z)/22:5(7Z,10Z,13Z,16Z,19Z)/18:1(9Z)) (SMP0215117, PW216810)

Organism: Homo sapiens
Category: Metabolite Pathway / Metabolic

Summary:
Cardiolipin (CL) is an important component of the inner mitochondrial membrane where it constitutes about 20% of the total lipid composition. It is essential for the optimal function of numerous enzymes that are involved in mitochondrial energy metabolism (Wikipedia). Cardiolipin biosynthesis occurs mainly in the mitochondria, but there also exists an alternative synthesis route for CDP-diacylglycerol that takes place in the endoplasmic reticulum. This second route may supplement this pathway. All membrane-localized enzymes are coloured dark green in the image. First, dihydroxyacetone phosphate (or glycerone phosphate) from glycolysis is used by the cytosolic enzyme glycerol-3-phosphate dehydrogenase [NAD(+)] to synthesize sn-glycerol 3-phosphate. Second, the mitochondrial outer membrane enzyme glycerol-3-phosphate acyltransferase esterifies an acyl-group to the sn-1 position of sn-glycerol 3-phosphate to form 1-acyl-sn-glycerol 3-phosphate (lysophosphatidic acid or LPA). Third, the enzyme 1-acyl-sn-glycerol-3-phosphate acyltransferase converts LPA into phosphatidic acid (PA or 1,2-diacyl-sn-glycerol 3-phosphate) by esterifying an acyl-group to the sn-2 position of the glycerol backbone. PA is then transferred to the inner mitochondrial membrane to continue cardiolipin synthesis. Fourth, magnesium-dependent phosphatidate cytidylyltransferase catalyzes the conversion of PA into CDP-diacylglycerol. Fifth, CDP-diacylglycerol--glycerol-3-phosphate 3-phosphatidyltransferase synthesizes phosphatidylglycerophosphate (PGP). Sixth, phosphatidylglycerophosphatase and protein-tyrosine phosphatase dephosphorylates PGP to form phosphatidylglycerol (PG). Last, cardiolipin synthase catalyzes the synthesis of cardiolipin by transferring a phosphatidyl group from a second CDP-diacylglycerol to PG. It requires a divalent metal cation cofactor.

Proteins:
Glycerol-3-phosphate dehydrogenase [NAD(+)], cytoplasmic (GPD1, P21695); 1-Acyl-sn-glycerol-3-phosphate acyltransferase epsilon (AGPAT5, Q9NUQ2); Phosphatidate cytidylyltransferase 2 (CDS2, O95674); CDP-diacylglycerol--glycerol-3-phosphate 3-phosphatidyltransferase, mitochondrial (PGS1, Q32NB8); Phosphatidylglycerophosphatase and protein-tyrosine phosphatase 1 (PTPMT1, Q8WUK0); Cardiolipin synthase (CRLS1, Q9UJA2); Glycerol-3-phosphate acyltransferase

Genes in the diagram:
GPAM

Metabolites:
CDP-DG(22:5(7Z,10Z,13Z,16Z,19Z)/18:1(9Z)); Coenzyme A; Cytidine monophosphate; Cytidine triphosphate; Dihydroxyacetone phosphate; Glycerol 3-phosphate; Hydrogen Ion; LysoPA(18:1(9Z)/0:0); NAD; NADH; Oleoyl-CoA; PA(18:1(9Z)/18:4(6Z,9Z,12Z,15Z)); PG(16:0/16:0); Phosphate; Pyrophosphate; Stearidonoyl-CoA; Water

Reactions among these elements:
1. Dihydroxyacetone phosphate + NADH => Glycerol 3-phosphate + NAD; enzyme: Glycerol-3-phosphate dehydrogenase [NAD(+)], cytoplasmic (GPD1)
2. Oleoyl-CoA + Glycerol 3-phosphate => Coenzyme A + LysoPA(18:1(9Z)/0:0); enzyme: Glycerol-3-phosphate acyltransferase (GPAM), glycerol-3-phosphate acyltransferase
3. LysoPA(18:1(9Z)/0:0) + Stearidonoyl-CoA => Coenzyme A + PA(18:1(9Z)/18:4(6Z,9Z,12Z,15Z)); enzyme: 1-Acyl-sn-glycerol-3-phosphate acyltransferase epsilon

References:
PMID 16678169, PMID 21173190, PMID 22409430, PMID 16460752, PMID 24549054, PMID 7772607, PMID 14702039, PMID 17974005